Folate biosynthesis in Limosilactobacillus fermentum
Subsystem of Lactobacillus fermentum strain SHI-2 (Tjmoutinho/Lactobacillus), a genome-scale metabolic model of Limosilactobacillus fermentum. It holds 10 reactions and 6 genes.
The model file names no subsystems; reactions are grouped by the subsystem or pathway that their identifiers have in BiGG, VMH, KEGG or MetaCyc, so a group may be only a fragment of its pathway.

reaction | equation | compartment | EC | gene rule | PMID
2-amino-4-hydroxy-6-(D-erythro-1,2,3-trihydroxypropyl)-7,8-dihydropteridine glycolaldehyde-lyase | Dihydroneopterin ⇌ Glycolaldehyde + 6-hydroxymethyl dihydropterin | cytosol | 4.1.2.25 | 1613_._156_._peg_._925 | -
ATP:2-amino-4-hydroxy-6-hydroxymethyl-7,8-dihydropteridine 6'-pyrophosphotransferase | ATP + 6-hydroxymethyl dihydropterin ⇌ AMP + H+ + 2-Amino-4-hydroxy-6-hydroxymethyl-7-8-dihydropteridinediphosphate | cytosol | 2.7.6.3 | 1613_._156_._peg_._926 | -
2-amino-4-hydroxy-6-hydroxymethyl-7,8-dihydropteridine-diphosphate:4-aminobenzoate 2-amino-4-hydroxydihydropteridine-6-methenyltransferase | ABEE + 2-Amino-4-hydroxy-6-hydroxymethyl-7-8-dihydropteridinediphosphate → PPi + H+ + Dihydropteroate | cytosol | 2.5.1.15 | 1613_._156_._peg_._930 | -
2-amino-4-hydroxy-6-hydroxymethyl-7,8-dihydropteridine:4-aminobenzoate 2-amino-4-hydroxydihydropteridine-6-methenyltransferase | ABEE + 6-hydroxymethyl dihydropterin ⇌ H2O + Dihydropteroate | cytosol | 2.5.1.15 | 1613_._156_._peg_._930 | -
7,8-dihydropteroate:L-glutamate ligase (ADP-forming) | ATP + L-Glutamate + Dihydropteroate → ADP + Phosphate + H+ + Dihydrofolate | cytosol | 6.3.2.12, 6.3.2.17 | (1613_._156_._peg_._127 or 1613_._156_._peg_._928) and (1613_._156_._peg_._127 or 1613_._156_._peg_._928) | -
GTP 8,9-hydrolase | H2O + GTP → Formamidopyrimidine nucleoside triphosphate | cytosol | 3.5.4.16 | 1613_._156_._peg_._927 | -
formamidopyrimidine nucleoside triphosphate amidohydrolase | H2O + Formamidopyrimidine nucleoside triphosphate ⇌ Formate + H+ + 2,5-Diaminopyrimidine nucleoside triphosphate | cytosol | 3.5.4.16 | 1613_._156_._peg_._927 | -
2,5-Diaminopyrimidine nucleoside triphosphate mutase | 2,5-Diaminopyrimidine nucleoside triphosphate ⇌ 2,5-Diamino-6-(5'-triphosphoryl-3',4'-trihydroxy-2'-oxopentyl)- amino-4-oxopyrimidine | cytosol | 3.5.4.16 | 1613_._156_._peg_._927 | -
2-Amino-4-hydroxy-6-(erythro-1,2,3-trihydroxypropyl) dihydropteridine triphosphate hydrolase | 2,5-Diamino-6-(5'-triphosphoryl-3',4'-trihydroxy-2'-oxopentyl)- amino-4-oxopyrimidine → H2O + 7,8-Dihydroneopterin 3'-triphosphate | cytosol | 3.5.4.16 | 1613_._156_._peg_._927 | -
Tetrahydrofolate:L-glutamate gamma-ligase (ADP-forming) | ATP + L-Glutamate + Tetrahydrofolate → ADP + Phosphate + H+ + THF-L-glutamate | cytosol | 6.3.2.17 | (1613_._156_._peg_._127 or 1613_._156_._peg_._928) and (1613_._156_._peg_._127 or 1613_._156_._peg_._928) | -

Genes: 1613_._156_._peg_._930, 1613_._156_._peg_._925, 1613_._156_._peg_._927, 1613_._156_._peg_._926, 1613_._156_._peg_._127, 1613_._156_._peg_._928